Propanoate metabolism in Campylobacter jejuni subsp jejuni 2008 831
Subsystem of AGORA2 Campylobacter jejuni subsp jejuni 2008 831, a genome-scale metabolic model of Campylobacter jejuni subsp jejuni 2008 831, version 2.01. It holds 8 reactions and 13 genes.

1. 2-Hydroxybutyrate:NAD+ Oxidoreductase (2HBO), EC 1.1.1.27
   2-Hydroxybutyrate + NAD+ <=> 2-Oxobutanoate + H+ + NADH  (cytosol)
   Genes: CJE161_RS02890 or WP_002890177.1

2. ATP:branched-chain-fatty-acid 1-phosphotransferase (BFAPT)
   ATP + H+ + Isobutyrate, 2-Methylpropanoate <=> 2-Methylpropanoyl phosphate + ADP  (cytosol)
   Genes: WP_002852266.1

3. 3-Oxopropanoate:NADP+ oxidoreductase (decarboxylating, CoA-acetylating) (MMSAD5)
   CoA + 3-oxopropanoate + NADP+ <=> H+ + Malonyl-CoA + NADPH  (cytosol)
   Genes: CJE161_RS07090 or WP_002890030.1

4. Malonyl CoA pyruvate carboxytransferase (MALCOAPYRCT)
   Malonyl-CoA + Pyruvate <=> Acetyl-CoA + Oxaloacetate  (cytosol)
   Genes: WP_002890088.1 or CJE161_RS07450

5. S 2 Methyl 3 oxopropanoyl CoA pyruvate carboxyltransferase (PYRCT)
   (S)-methylmalonyl-CoA(5-) + Pyruvate <=> Oxaloacetate + Propanoyl-CoA  (cytosol)
   Genes: WP_002890088.1 or CJE161_RS07450

6. Phosphate acetyltransferase (PTA2), EC 2.3.1.8
   phosphate + Propanoyl-CoA => CoA + Propanoyl phosphate  (cytosol)
   Genes: WP_002852305.1 or CJE161_RS01565

7. Propionate kinase (PPAKr), EC 2.7.2.1
   ADP + Propanoyl phosphate <=> ATP + Propionate  (cytosol)
   Genes: CJE161_RS01560 or WP_002852136.1

8. Acetate Coenzyme A Ligase (ADP-Forming) (ACCOAL), EC 6.2.1.13
   ATP + CoA + Propionate => ADP + phosphate + Propanoyl-CoA  (cytosol)
   Genes: (CJE161_RS02010 or WP_002851288.1) and unknown gene

Genes: CJE161_RS02890, WP_002890177.1, CJE161_RS02010, WP_002851288.1, WP_002852266.1, WP_002890088.1, CJE161_RS07450, CJE161_RS07090, WP_002890030.1, CJE161_RS01560, WP_002852136.1, WP_002852305.1, CJE161_RS01565